TRUNC_050 (petemeng/metagenomics-best-practices): adenosylcobinamideGDP salvage from cobinamide II
Organism: an organism or community that the file does not name
5 reactions and 1 gene.

reaction | equation | compartment | EC | gene rule | PMID
ATP:cobinamide Cobeta-adenosyltransferase | ATP + Cobinamide <-> Triphosphate + Adenosyl cobinamide | cytosol | 2.5.1.17 | TRUNC_050__k141_21507_76 | -
ATP:cob(I)yrinic acid-a,c-diamide Cobeta-adenosyltransferase | ATP + Cob(I)yrinate diamide <-> Triphosphate + Adenosyl cobyrinate diamide | cytosol | 2.5.1.17 | TRUNC_050__k141_21507_76 | -
ATP:cob(I)alamin Co-beta-adenosyltransferase | ATP + Cbl <-> Triphosphate + Calomide | cytosol | 2.5.1.17 | TRUNC_050__k141_21507_76 | -
cob(I)alamin adenosyltransferase | H2O + ATP + Cbl -> H+ + Phosphate + PPi + Calomide | cytosol | 2.5.1.17 | TRUNC_050__k141_21507_76 | -
cob(II)yrinic acid-a,c-diamide:FMN oxidoreductase | FMNH2 + 2 Cob(II)yrinate diamide <-> 3 H+ + FMN + 2 Cob(I)yrinate diamide | cytosol | 2.5.1.17 | TRUNC_050__k141_21507_76 | -